EMBL GEMs Rhodopseudomonas palustris CGA009: Valine, leucine, and isoleucine metabolism
Organism: Rhodopseudomonas palustris CGA009
19 reactions and 18 genes.
The model file names no subsystems; reactions are grouped by the subsystem or pathway that their identifiers have in BiGG, VMH, KEGG or MetaCyc, so a group may be only a fragment of its pathway.

1. 3-hydroxyisobutyryl-CoA hydrolase (3HBCOAHL), EC 3.1.2.4
   H2O + (S)-3-Hydroxyisobutyryl-CoA -> Coenzyme A + H+ + 3-Hydroxy-2-methylpropanoate  (cytosol)
   Genes: I8G32_RS09020

2. 3-hydroxyisobutyrate dehydrogenase (HIBDkt), EC 1.1.1.35
   Nicotinamide adenine dinucleotide + 3-Hydroxy-2-methylpropanoate -> H+ + Nicotinamide adenine dinucleotide - reduced + (S)-Methylmalonate semialdehyde  (cytosol)
   Genes: I8G32_RS10100 or mmsB

3. Acetolactate synthase (ACLS), EC 2.2.1.6
   H+ + 2 Pyruvate -> (S)-2-Acetolactate + CO2  (cytosol)
   Genes: I8G32_RS10390 and ilvN

4. Ketol-acid reductoisomerase (2,3-dihydroxy-3-methylbutanoate) (KARA1), EC 1.1.1.86
   (R)-2,3-Dihydroxy-3-methylbutanoate + Nicotinamide adenine dinucleotide phosphate <-> (S)-2-Acetolactate + H+ + Nicotinamide adenine dinucleotide phosphate - reduced  (cytosol)
   Genes: ilvC

5. Acyl CoA dehydrogenase  isobutyryl CoA (ACOADH2), EC 1.3.99.2
   O2 + 2 Isobutyryl-CoA -> 2 H2O + 2 2-Methylprop-2-enoyl-CoA  (cytosol)
   Genes: I8G32_RS17735

6. Dihydroxy-acid dehydratase (2,3-dihydroxy-3-methylbutanoate) (DHAD1), EC 4.2.1.9
   (R)-2,3-Dihydroxy-3-methylbutanoate -> 3-Methyl-2-oxobutanoate + H2O  (cytosol)
   Genes: ilvD or I8G32_RS11035 or ilvD

7. 2-isopropylmalate synthase (IPPS), EC 2.3.3.13
   3-Methyl-2-oxobutanoate + Acetyl-CoA + H2O -> 3-Carboxy-3-hydroxy-4-methylpentanoate + Coenzyme A + H+  (cytosol)
   Genes: cimA or I8G32_RS10470 or leuA

8. 2-isopropylmalate hydratase (IPPMIb), EC 4.2.1.33
   2-Isopropylmaleate + H2O <-> 3-Carboxy-3-hydroxy-4-methylpentanoate  (cytosol)
   Genes: leuC or (leuD and leuC)

9. Valine transaminase (VALTA), EC 2.6.1.6
   2-Oxoglutarate + L-Valine <-> 3-Methyl-2-oxobutanoate + L-Glutamate  (cytosol)
   Genes: I8G32_RS22540 or WP_011160125.1

10. Isoleucine transaminase (ILETA), EC 2.6.1.42
   2-Oxoglutarate + L-Isoleucine <-> (S)-3-Methyl-2-oxopentanoate + L-Glutamate  (cytosol)
   Genes: I8G32_RS22540 or WP_011160125.1

11. Leucine transaminase (LEUTA), EC 2.6.1.67
   2-Oxoglutarate + L-Leucine <-> 4-Methyl-2-oxopentanoate + L-Glutamate  (cytosol)
   Genes: I8G32_RS22540 or WP_011160125.1

12. Leucine transaminase (irreversible) (LEUTAi), EC 2.6.1.67
   4-Methyl-2-oxopentanoate + L-Glutamate -> 2-Oxoglutarate + L-Leucine  (cytosol)
   Genes: WP_011160125.1

13. 3-isopropylmalate dehydrogenase (IPMD), EC 1.1.1.85
   3-Carboxy-2-hydroxy-4-methylpentanoate + Nicotinamide adenine dinucleotide -> 3-Carboxy-4-methyl-2-oxopentanoate + H+ + Nicotinamide adenine dinucleotide - reduced  (cytosol)
   Genes: leuB

14. 2-Oxo-4-methyl-3-carboxypentanoate decarboxylation (OMCDC), EC 1.1.1.85
   3-Carboxy-4-methyl-2-oxopentanoate + H+ -> 4-Methyl-2-oxopentanoate + CO2  (cytosol)
   Genes: none (spontaneous)

15. 3-isopropylmalate dehydratase (IPPMIa), EC 4.2.1.33
   3-Carboxy-2-hydroxy-4-methylpentanoate <-> 2-Isopropylmaleate + H2O  (cytosol)
   Genes: leuC or (leuD and leuC)

16. L-threonine deaminase (THRD_L), EC 4.3.1.19
   L-Threonine -> 2-Oxobutanoate + Ammonium  (cytosol)
   Genes: I8G32_RS20435

17. 2-aceto-2-hydroxybutanoate synthase (ACHBS), EC 2.2.1.6
   2-Oxobutanoate + H+ + Pyruvate -> (S)-2-Aceto-2-hydroxybutanoate + CO2  (cytosol)
   Genes: I8G32_RS10390 and ilvN

18. Ketol-acid reductoisomerase (2-Acetolactate) (KARA2), EC 1.1.1.86
   (S)-2-Aceto-2-hydroxybutanoate + H+ + Nicotinamide adenine dinucleotide phosphate - reduced <-> (R)-2,3-Dihydroxy-3-methylpentanoate + Nicotinamide adenine dinucleotide phosphate  (cytosol)
   Genes: ilvC

19. Dihydroxy-acid dehydratase (2,3-dihydroxy-3-methylpentanoate) (DHAD2), EC 4.2.1.9
   (R)-2,3-Dihydroxy-3-methylpentanoate -> (S)-3-Methyl-2-oxopentanoate + H2O  (cytosol)
   Genes: ilvD or I8G32_RS11035 or ilvD

Genes: I8G32_RS09020, I8G32_RS10390, ilvN, I8G32_RS17735, ilvD, I8G32_RS11035, I8G32_RS10100, mmsB, I8G32_RS22540, WP_011160125.1, leuB, leuC, leuD, cimA, I8G32_RS10470, leuA, ilvC, I8G32_RS20435